A KEGG organism pathway
Organism: Pseudomonas salmasensis (Prokaryotes > Bacteria > other Gammaproteobacteria > Pseudomonas)
The steps and any description are KEGG's general ones. This genome's genes are matched to them by orthology.
Only part of this genome's gene assignments is listed here.

## Reaction sequence 1
1. D-Fructose 6-phosphate => D-Glucosamine 6-phosphate. L-Glutamine + D-Fructose 6-phosphate <=> L-Glutamate + D-Glucosamine 6-phosphate (R00768, EC 2.6.1.16). Catalysed by glutamine---fructose-6-phosphate transaminase (isomerizing): HU731_010365, glmS (HU731_015980).
2. D-Glucosamine 6-phosphate => alpha-D-Glucosamine 1-phosphate. alpha-D-Glucosamine 1-phosphate <=> D-Glucosamine 6-phosphate (R02060, EC 5.4.2.10). Catalysed by phosphoglucosamine mutase: glmM (HU731_011480).
3. alpha-D-Glucosamine 1-phosphate => N-Acetyl-alpha-D-glucosamine 1-phosphate. Acetyl-CoA + alpha-D-Glucosamine 1-phosphate <=> CoA + N-Acetyl-alpha-D-glucosamine 1-phosphate (R05332, EC 2.3.1.157). Catalysed by bifunctional UDP-N-acetylglucosamine pyrophosphorylase / glucosamine-1-phosphate N-acetyltransferase: glmU (HU731_015990).
4. N-Acetyl-alpha-D-glucosamine 1-phosphate => UDP-N-acetyl-alpha-D-glucosamine. UTP + N-Acetyl-alpha-D-glucosamine 1-phosphate <=> Diphosphate + UDP-N-acetyl-alpha-D-glucosamine (R00416, EC 2.7.7.23). Catalysed by bifunctional UDP-N-acetylglucosamine pyrophosphorylase / glucosamine-1-phosphate N-acetyltransferase: glmU.
5. UDP-N-acetyl-alpha-D-glucosamine => UDP-N-acetyl-3-(1-carboxyvinyl)-D-glucosamine. Phosphoenolpyruvate + UDP-N-acetyl-alpha-D-glucosamine <=> UDP-N-acetyl-3-(1-carboxyvinyl)-D-glucosamine + Orthophosphate (R00660, EC 2.5.1.7). Catalysed by UDP-N-acetylglucosamine 1-carboxyvinyltransferase: murA (HU731_020570).
6. UDP-N-acetyl-3-(1-carboxyvinyl)-D-glucosamine => UDP-N-acetylmuramate. UDP-N-acetylmuramate + NAD+ <=> UDP-N-acetyl-3-(1-carboxyvinyl)-D-glucosamine + NADH + H+ (R03191, EC 1.3.1.98). Catalysed by UDP-N-acetylmuramate dehydrogenase: murB (HU731_004155). Alternatively: UDP-N-acetylmuramate + NADP+ <=> UDP-N-acetyl-3-(1-carboxyvinyl)-D-glucosamine + NADPH + H+ (R03192, EC 1.3.1.98). Catalysed by UDP-N-acetylmuramate dehydrogenase: murB.

## Reaction sequence 2
1. D-Ribulose 5-phosphate => D-Arabinose 5-phosphate. D-Arabinose 5-phosphate <=> D-Ribulose 5-phosphate (R01530, EC 5.3.1.13). Catalysed by arabinose-5-phosphate isomerase: HU731_020535.
2. D-Arabinose 5-phosphate => 3-Deoxy-D-manno-octulosonate 8-phosphate. 3-Deoxy-D-manno-octulosonate 8-phosphate + Orthophosphate <=> Phosphoenolpyruvate + D-Arabinose 5-phosphate + H2O (R03254, EC 2.5.1.55). Catalysed by 2-dehydro-3-deoxyphosphooctonate aldolase (KDO 8-P synthase): kdsA (HU731_022415).
3. 3-Deoxy-D-manno-octulosonate 8-phosphate => 3-Deoxy-D-manno-octulosonate. 3-Deoxy-D-manno-octulosonate 8-phosphate + H2O <=> 3-Deoxy-D-manno-octulosonate + Orthophosphate (R03350, EC 3.1.3.45). Catalysed by 3-deoxy-D-manno-octulosonate 8-phosphate phosphatase (KDO 8-P phosphatase): HU731_020530.
4. 3-Deoxy-D-manno-octulosonate => CMP-3-deoxy-D-manno-octulosonate. CTP + 3-Deoxy-D-manno-octulosonate <=> Diphosphate + CMP-3-deoxy-D-manno-octulosonate (R03351, EC 2.7.7.38). Catalysed by 3-deoxy-manno-octulosonate cytidylyltransferase (CMP-KDO synthetase): kdsB (HU731_004165).

## Reaction sequence 3
1. D-Glucose 1-phosphate => dTDP-glucose. dTTP + D-Glucose 1-phosphate <=> Diphosphate + dTDP-glucose (R02328, EC 2.7.7.24). Catalysed by glucose-1-phosphate thymidylyltransferase: rfbA (HU731_017535), rfbA (HU731_024225).
2. dTDP-glucose => dTDP-4-oxo-6-deoxy-D-glucose. dTDP-glucose <=> dTDP-4-oxo-6-deoxy-D-glucose + H2O (R06513, EC 4.2.1.46). Catalysed by dTDP-glucose 4,6-dehydratase: rfbB (HU731_017540).
3. dTDP-4-oxo-6-deoxy-D-glucose <=> dTDP-4-dehydro-beta-L-rhamnose (R06514, EC 5.1.3.13). Catalysed by dTDP-4-dehydrorhamnose 3,5-epimerase: rfbC (HU731_017530), rfbC (HU731_024230).
4. dTDP-4-dehydro-beta-L-rhamnose => dTDP-L-rhamnose. dTDP-L-rhamnose + NADP+ <=> dTDP-4-dehydro-beta-L-rhamnose + NADPH + H+ (R02777, EC 1.1.1.133). Catalysed by dTDP-4-dehydrorhamnose reductase: HU731_012525, rfbD (HU731_017525).

## Reaction sequence 4
1. 1,6-Anhydro-N-acetyl-beta-muramate => N-Acetylmuramic acid 6-phosphate. ATP + 1,6-Anhydro-N-acetyl-beta-muramate + H2O <=> ADP + N-Acetylmuramic acid 6-phosphate (R12755, EC 2.7.1.170). Catalysed by anhydro-N-acetylmuramic acid kinase: HU731_012875.
2. N-Acetylmuramic acid 6-phosphate => N-Acetylmuramate. N-Acetylmuramic acid 6-phosphate + H2O <=> N-Acetylmuramate + Orthophosphate (R11785, EC 3.1.3.105). Catalysed by N-acetyl-D-muramate 6-phosphate phosphatase: mupP (HU731_024150).
3. N-Acetylmuramate => N-Acetylmuramic acid alpha-1-phosphate. N-Acetylmuramate + ATP <=> N-Acetylmuramic acid alpha-1-phosphate + ADP (R11024, EC 2.7.1.221). Catalysed by N-acetylmuramate 1-kinase: HU731_012990.
4. N-Acetylmuramic acid alpha-1-phosphate => UDP-N-acetylmuramate. N-Acetylmuramic acid alpha-1-phosphate + UTP <=> UDP-N-acetylmuramate + Diphosphate (R11025, EC 2.7.7.99). Catalysed by N-acetyl-alpha-D-muramate 1-phosphate uridylyltransferase: HU731_012985.

## Reaction sequence 5
1. alpha-D-Glucose => alpha-D-Glucose 6-phosphate. ATP + alpha-D-Glucose <=> ADP + alpha-D-Glucose 6-phosphate (R01786, EC 2.7.1.2). Catalysed by glucokinase: HU731_010040.
2. alpha-D-Glucose 6-phosphate => D-Glucose 1-phosphate. D-Glucose 1-phosphate <=> alpha-D-Glucose 6-phosphate (R00959, EC 5.4.2.2). Catalysed by phosphoglucomutase: pgm (HU731_001430); phosphomannomutase / phosphoglucomutase: HU731_015215.
3. D-Glucose 1-phosphate => UDP-glucose. UTP + D-Glucose 1-phosphate <=> Diphosphate + UDP-glucose (R00289, EC 2.7.7.9). Catalysed by UTP--glucose-1-phosphate uridylyltransferase: galU (HU731_002070).

## Reaction sequence 6
1. UDP-N-acetyl-alpha-D-glucosamine => UDP-2-acetamido-4-dehydro-2,6-dideoxyglucose. UDP-N-acetyl-alpha-D-glucosamine <=> UDP-2-acetamido-4-dehydro-2,6-dideoxyglucose + H2O (R10266, EC 4.2.1.135). Catalysed by UDP-N-acetylglucosamine 4,6-dehydratase: HU731_024290.
2. UDP-2-acetamido-4-dehydro-2,6-dideoxyglucose => UDP-2-acetamido-2,6-dideoxy-alpha-D-glucose. UDP-2-acetamido-4-dehydro-2,6-dideoxyglucose + NADPH + H+ <=> UDP-2-acetamido-2,6-dideoxy-alpha-D-glucose + NADP+ (R12556, EC 1.1.1.426). Catalysed by UDP-N-acetyl-alpha-D-quinovosamine dehydrogenase: HU731_024275. Alternatively: UDP-2-acetamido-4-dehydro-2,6-dideoxyglucose + NADH + H+ <=> UDP-2-acetamido-2,6-dideoxy-alpha-D-glucose + NAD+ (R12760, EC 1.1.1.426). Catalysed by UDP-N-acetyl-alpha-D-quinovosamine dehydrogenase: HU731_024275.

## Reaction sequence 7
1. D-Fructose 6-phosphate <=> D-Mannose 6-phosphate. D-Mannose 6-phosphate <=> D-Fructose 6-phosphate (R00772, EC 5.3.1.8). Catalysed by mannose-1-phosphate guanylyltransferase / mannose-6-phosphate isomerase: HU731_020950, HU731_025695.
2. D-Mannose 6-phosphate <=> D-Mannose 1-phosphate (R01818, EC 5.4.2.8). Catalysed by phosphomannomutase / phosphoglucomutase: HU731_015215.
3. D-Mannose 1-phosphate => GDP-mannose. GTP + D-Mannose 1-phosphate <=> Diphosphate + GDP-mannose (R00885, EC 2.7.7.13). Catalysed by mannose-1-phosphate guanylyltransferase / mannose-6-phosphate isomerase: HU731_020950, HU731_025695.

## Reaction sequence 8
1. UDP-glucose <=> UDP-alpha-D-galactose (R00291, EC 5.1.3.2). Catalysed by UDP-glucose 4-epimerase: galE (HU731_026755).
2. UDP-alpha-D-galactose <=> UDP-alpha-D-galactofuranose (R00505, EC 5.4.99.9). Catalysed by UDP-galactopyranose mutase: glf (HU731_026745).

## Reaction sequence 9 (genes listed for only part of it)
1. Sedoheptulose 7-phosphate <=> D-glycero-beta-D-manno-Heptose 7-phosphate (R05645, EC 5.3.1.28). Catalysed by D-sedoheptulose 7-phosphate isomerase: HU731_020740.
2. D-glycero-beta-D-manno-Heptose 7-phosphate => D-glycero-beta-D-manno-Heptose 1,7-bisphosphate. ATP + D-glycero-beta-D-manno-Heptose 7-phosphate <=> ADP + D-glycero-beta-D-manno-Heptose 1,7-bisphosphate (R05646, EC 2.7.1.167). Catalysed by D-beta-D-heptose 7-phosphate kinase / D-beta-D-heptose 1-phosphate adenosyltransferase: hldE (HU731_018445).
3. D-glycero-beta-D-manno-Heptose 1,7-bisphosphate => D-glycero-beta-D-manno-Heptose 1-phosphate. D-glycero-beta-D-manno-Heptose 1,7-bisphosphate + H2O <=> D-glycero-beta-D-manno-Heptose 1-phosphate + Orthophosphate (R05647, EC 3.1.3.82). Catalysed by D-glycero-D-manno-heptose 1,7-bisphosphate phosphatase: gmhB (HU731_016120).
4. D-glycero-beta-D-manno-Heptose 1-phosphate => ADP-D-glycero-beta-D-manno-heptose. ATP + D-glycero-beta-D-manno-Heptose 1-phosphate <=> Diphosphate + ADP-D-glycero-beta-D-manno-heptose (R05644, EC 2.7.7.70). Catalysed by D-beta-D-heptose 7-phosphate kinase / D-beta-D-heptose 1-phosphate adenosyltransferase: hldE.
5. ADP-D-glycero-beta-D-manno-heptose => ADP-L-glycero-beta-D-manno-heptose. Reaction R05176.

## Reaction sequence 10 (genes listed for only part of it)
1. UDP-glucose => UDP-glucuronate. UDP-glucose + H2O + 2 NAD+ <=> UDP-glucuronate + 2 NADH + 2 H+ (R00286, EC 1.1.1.22). Catalysed by UDPglucose 6-dehydrogenase: HU731_001870.
2. UDP-glucuronate => UDP-L-Ara4O. UDP-glucuronate + NAD+ <=> UDP-L-Ara4O + CO2 + NADH + H+ (R07658, EC 1.1.1.305). Catalysed by UDP-4-amino-4-deoxy-L-arabinose formyltransferase / UDP-glucuronic acid dehydrogenase (UDP-4-keto-hexauronic acid decarboxylating): arnA (HU731_001845).
3. UDP-L-Ara4O => UDP-L-Ara4N. Reaction R07659.
4. UDP-L-Ara4N => UDP-L-Ara4FN. 10-Formyltetrahydrofolate + UDP-L-Ara4N <=> Tetrahydrofolate + UDP-L-Ara4FN (R07660, EC 2.1.2.13). Catalysed by UDP-4-amino-4-deoxy-L-arabinose formyltransferase / UDP-glucuronic acid dehydrogenase (UDP-4-keto-hexauronic acid decarboxylating): arnA.
5. UDP-L-Ara4FN => Undecaprenyl phosphate alpha-L-Ara4FN. UDP-L-Ara4FN + di-trans,poly-cis-Undecaprenyl phosphate <=> Undecaprenyl phosphate alpha-L-Ara4FN + UDP (R07661, EC 2.4.2.53). Catalysed by undecaprenyl-phosphate 4-deoxy-4-formamido-L-arabinose transferase: arnC (HU731_001840).
6. Undecaprenyl phosphate alpha-L-Ara4FN => Undecaprenyl phosphate alpha-L-Ara4N. Reaction R07662.

## Reaction sequence 11 (genes listed for only part of it)
1. Sedoheptulose 7-phosphate <=> D-glycero-alpha-D-manno-Heptose 7-phosphate (R09769, EC 5.3.1.28). Catalysed by D-sedoheptulose 7-phosphate isomerase: HU731_020740.
2. D-glycero-alpha-D-manno-Heptose 7-phosphate => D-glycero-alpha-D-manno-Heptose 1,7-bisphosphate. Reaction R09770.
3. D-glycero-alpha-D-manno-Heptose 1,7-bisphosphate => D-glycero-alpha-D-manno-Heptose 1-phosphate. D-glycero-alpha-D-manno-Heptose 1,7-bisphosphate + H2O <=> D-glycero-alpha-D-manno-Heptose 1-phosphate + Orthophosphate (R09771, EC 3.1.3.83). Catalysed by D-glycero-D-manno-heptose 1,7-bisphosphate phosphatase: gmhB.
4. D-glycero-alpha-D-manno-Heptose 1-phosphate => GDP-D-glycero-alpha-D-manno-heptose. Reaction R09772.

## Further reactions
- CDP-4-dehydro-6-deoxy-D-glucose => CDP-4-dehydro-3,6-dideoxy-D-glucose. CDP-4-dehydro-3,6-dideoxy-D-glucose + NAD+ + H2O <=> CDP-4-dehydro-6-deoxy-D-glucose + NADH + H+ (R03391, EC 1.17.1.1). Catalysed by CDP-4-dehydro-6-deoxyglucose reductase, E3: HU731_014810.
- CDP-4-dehydro-6-deoxy-D-glucose => CDP-4-dehydro-3,6-dideoxy-D-glucose. CDP-4-dehydro-3,6-dideoxy-D-glucose + NADP+ + H2O <=> CDP-4-dehydro-6-deoxy-D-glucose + NADPH + H+ (R03392, EC 1.17.1.1). Catalysed by CDP-4-dehydro-6-deoxyglucose reductase, E3: HU731_014810.
- GDP-mannose => GDP-D-mannuronate. GDP-mannose + H2O + 2 NAD+ <=> GDP-D-mannuronate + 2 NADH + 2 H+ (R00880, EC 1.1.1.132). Catalysed by GDP-mannose 6-dehydrogenase: HU731_021005.
- alpha-D-Glucose 6-phosphate <=> D-Fructose 6-phosphate (R13199, EC 5.3.1.9). Catalysed by glucose-6-phosphate isomerase: pgi (HU731_011400).
- UDP-L-arabinose <=> UDP-L-arabinofuranose (R09009, EC 5.4.99.9). Catalysed by UDP-galactopyranose mutase: glf.
- N-Acetyl-D-glucosamine => N-Acetyl-alpha-D-glucosamine 1-phosphate. N-Acetyl-D-glucosamine + ATP <=> N-Acetyl-alpha-D-glucosamine 1-phosphate + ADP (R08968, EC 2.7.1.162, 2.7.1.-). Catalysed by N-acetylmuramate 1-kinase: HU731_012990.
- D-Fructose => D-Fructose 6-phosphate. ATP + D-Fructose <=> ADP + D-Fructose 6-phosphate (R00760, EC 2.7.1.4). Catalysed by fructokinase: HU731_003075.

The pathway described above: Biosynthesis of nucleotide sugars - Pseudomonas salmasensis
KEGG pathway psam01250
Class: Pathway map

## Modules complete in this genome
- CMP-KDO biosynthesis, ribulose-5P => CMP-KDO (M00063)
- UDP-Glc biosynthesis, Glc => UDP-Glc (M00549)
- dTDP-L-Rha biosynthesis, Glc-1P => dTDP-L-Rha (M00793)
- UDP-GlcNAc biosynthesis, prokaryotes, Fru-6P => UDP-GlcNAc (M00909)
- UDP-MurNAc biosynthesis, Fru-6P => UDP-MurNAc (M00995)
- UDP-QuiNAc biosynthesis, UDP-GlcNAc => UDP-QuiNAc (M01009)
- UDP-MurNAc biosynthesis, anhMurNAc => UDP-MurNAc (M00996)
- UDP-Galf biosynthesis, UDP-Glc => UDP-Galf (M01004)
- GDP-Man biosynthesis, Fru-6P => GDP-Man (M01000)
